A KEGG organism pathway
Organism: Yersinia pestis D182038 (Prokaryotes > Bacteria > Enterobacteria > Yersinia)
Derived from the reference map by orthology, which does not show that the pathway is active here.

## Interactions and regulation (reference wiring, genes placed by orthology)
* YPD8_0894 [ompF] activates beta-Lactam antibiotics.
* beta-Lactam antibiotics inhibits YPD8_0131 [mrcA], pbpA, ftsI and the complex of acrB/YPD8_3062 [acrB]/YPD8_0693 [acrB] + acrA/YPD8_3063 [acrA] + YPD8_0574 [tolC]/YPD8_3061 [oprM].
* beta-Lactam antibiotics indirectly activates YPD8_2761 [ampG] and mppA group (mppA, oppA, oppB, oppC, oppD, oppF).
* mppA group indirectly activates nagZ.
* YPD8_2761 [ampG] indirectly activates nagZ.
* ompC activates beta-Lactam antibiotics.

## Genes
* YPD8_0894: putative outer membrane porin C protein [K09476]
* ompC (YPD8_1060): outer membrane protein C, porin [K09475]
* YPD8_2761: Beta-lactamase induction signal transducer AmpG [K08218]
* nagZ (YPD8_2115): beta-hexosaminidase [K01207; EC 3.2.1.52]
* mppA (YPD8_1439): putative periplasmic murein peptide-binding protein [K15580]
* oppA (YPD8_1630): oligopeptide ABC transporter, periplasmic oligopeptide-binding protein [K15580]
* oppB (YPD8_1629): oligopeptide permease ABC transporter membrane component [K15581]
* oppC (YPD8_1628): oligopeptide transport system permease protein [K15582]
* oppD (YPD8_1627): oligopeptide transporter ATP-binding component [K15583]
* oppF (YPD8_1626): oligopeptide transport ATP-binding protein [K10823]
* YPD8_3063: multidrug efflux protein [K03585]
* acrA (YPD8_2736): multidrug efflux protein [K03585]
* YPD8_3062: multidrug efflux protein [K18138]
* acrB (YPD8_2737): multidrug efflux protein [K18138]
* YPD8_0693: putative integral membrane efflux protein [K18138]
* YPD8_3061: outer membrane protein, efflux pump [K18139]
* YPD8_0574: ABC-transporter outer membrane component [K12340]
* YPD8_0131: penicillin-binding protein [K05366; EC 2.4.99.28, 3.4.16.4]
* pbpA (YPD8_2276): penicillin-binding protein 2 [K05515; EC 3.4.16.4]
* ftsI (YPD8_0480): penicillin-binding protein 3 [K03587; EC 3.4.16.4]

This pathway is beta-Lactam resistance - Yersinia pestis D182038.
KEGG pathway ypx01501
Class: Human Diseases > Drug resistance: antimicrobial

The beta-lactam antibiotics are the most widely used group of antibiotics, which exert their effect by interfering with the structural crosslinking of peptidoglycans in bacterial cell walls. Over the past decades, a rapid increase in the number of beta-lactam-resistant clinical isolates is observed. Bacterial resistance to beta-lactam antibiotics can be achieved by any of the following strategies: producing inactivating enzymes called beta-lactamases, altering the beta-lactam targets of penicillin-binding proteins (PBPs), reducing transport of beta-lactams into the periplasmic space via changes in porins, and using the mechanisms for exclusion of beta-lactams by way of efflux pumps. Resistance may result from intrinsic properties of organisms, through gene mutations, and through plasmid- and transposon-specified genes.
